One subsystem of A498_Zielinski_2017_core (PhysiCelldFBA/dfba_sbml_models), a genome-scale metabolic model of Homo sapiens: 5 reactions and 6 genes.
The model file names no subsystems; reactions are grouped by the subsystem or pathway that their identifiers have in BiGG, VMH, KEGG or MetaCyc, so a group may be only a fragment of its pathway.

reaction | equation | compartment | EC | gene rule | PMID
methylenetetrahydrofolate dehydrogenase (NADP) | 5,10-Methylenetetrahydrofolate + NADP+ <-> 5,10-Methenyltetrahydrofolate + NADPH | cytosol | 1.5.1.5 | MTHFD1 | -
methenyltetrahydrofolate cyclohydrolase | H2O + 5,10-Methenyltetrahydrofolate <-> 10-Formyltetrahydrofolate + H+ | cytosol | 1.5.1.15, 3.5.4.9 | MTHFD1 or MTHFD2L or MTHFD2P1 | -
formyltetrahydrofolate dehydrogenase | 10-Formyltetrahydrofolate + H2O + NADP+ -> CO2 + H+ + NADPH + 5,6,7,8-Tetrahydrofolate | cytosol | 1.5.1.6 | ALDH1L1 | -
methylenetetrahydrofolate dehydrogenase (NAD), mitochondrial | 5,10-Methylenetetrahydrofolate + NAD+ -> 5,10-Methenyltetrahydrofolate + NADH | mitochondrion | 1.5.1.15 | MTHFD2 | -
methenyltetrahydrifikate cyclohydrolase, mitochondrial | H2O + 5,10-Methenyltetrahydrofolate <-> 10-Formyltetrahydrofolate + H+ | mitochondrion | 1.5.1.15, 3.5.4.9 | MTHFD1L or MTHFD2 | -

Subsystem: Folate Metabolism